Transport [c, v] in Saccharomyces cerevisiae S288C
Subsystem of The Consensus Genome-Scale Metabolic Model of Yeast (tkn-tub/bioelectrodynamics), a genome-scale metabolic model of Saccharomyces cerevisiae S288C. It holds 57 reactions and 23 genes.

1. reduced glutathione via ABC system
   ATP [cytoplasm] + glutathione [cytoplasm] + H2O [cytoplasm] -> ADP [cytoplasm] + glutathione [vacuole] + H+ [cytoplasm] + phosphate [cytoplasm]
   Genes: YCF1

2. glutathione transport
   glutathione [cytoplasm] <-> glutathione [vacuole]
   Genes: YCF1 or BPT1

3. taurcholate via ABC system
   ATP [cytoplasm] + H2O [cytoplasm] + taurocholic acid [cytoplasm] -> ADP [cytoplasm] + H+ [cytoplasm] + phosphate [cytoplasm] + taurocholic acid [vacuole]
   Genes: YBT1

4. glycogen vacuolar 'transport' via autophagy
   glycogen [cytoplasm] -> glycogen [vacuole]

5. L-aspartate transport
   H+ [vacuole] + L-aspartate [vacuole] -> H+ [cytoplasm] + L-aspartate [cytoplasm]
   Genes: AVT6

6. L-cystine transport
   H+ [vacuole] + L-cystine [vacuole] -> H+ [cytoplasm] + L-cystine [cytoplasm]
   Genes: ERS1

7. L-glutamate transport
   H+ [vacuole] + L-glutamate [vacuole] -> H+ [cytoplasm] + L-glutamate [cytoplasm]
   Genes: AVT6

8. putrescine transport
   H+ [vacuole] + putrescine [cytoplasm] <-> H+ [cytoplasm] + putrescine [vacuole]
   Genes: TPO1 or TPO4

9. spermidine transport
   H+ [vacuole] + spermidine [cytoplasm] <-> H+ [cytoplasm] + spermidine [vacuole]
   Genes: TPO1 or TPO4

10. spermine transport
   H+ [vacuole] + spermine [cytoplasm] <-> H+ [cytoplasm] + spermine [vacuole]
   Genes: TPO2 or TPO1 or TPO4 or TPO3

11. glucose transport, vacuolar
   D-glucose [cytoplasm] <-> D-glucose [vacuole]
   Genes: VVS1

12. H+ diffusion
   H+ [cytoplasm] <-> H+ [vacuole]

13. phosphate transport
   phosphate [cytoplasm] <-> phosphate [vacuole]
   Genes: PHO91

14. trehalose vacuolar transport
   trehalose [cytoplasm] <-> trehalose [vacuole]

15. water diffusion
   H2O [cytoplasm] <-> H2O [vacuole]

16. Vacuolar cation-chloride cotransporter 1 (Vacuolar homolog of CCC family protein 1), EC 3.6.3.7
   sodium [vacuole] + potassium [vacuole] + chloride [vacuole] <-> potassium [cytoplasm] + sodium [cytoplasm] + chloride [cytoplasm]
   Genes: VHC1
   Note: added after new annotation (PR #142)

17. Probable metabolite transport protein YBR241C
   D-fructose [cytoplasm] <-> D-fructose [vacuole]
   Genes: VVS1
   Note: added after new annotation (PR #142)

18. Probable metabolite transport protein YBR241C
   D-galactose [cytoplasm] <-> D-galactose [vacuole]
   Genes: VVS1
   Note: added after new annotation (PR #142)

19. Calcium-transporting ATPase 2 (EC 3.6.3.8) (Vacuolar Ca(2+)-ATPase)
   H2O [vacuole] + Ca(2+) [cytoplasm] + ATP [vacuole] -> H+ [vacuole] + phosphate [vacuole] + Ca(2+) [vacuole] + ADP [vacuole]
   Genes: PMC1
   Note: added after new annotation (PR #142)

20. L-alanyl-L-glutamate transport in via proton symport
   H+ [cytoplasm] + Ala-Glu [cytoplasm] <-> H+ [vacuole] + Ala-Glu [vacuole]
   Note: added after the Biolog update (PR #149); rhea:35131;Ala-Glu_N Source

21. Ala-Thr transport via proton symport
   H+ [cytoplasm] + Ala-Thr [cytoplasm] <-> H+ [vacuole] + Ala-Thr [vacuole]
   Note: added after the Biolog update (PR #149); Ala-Thr_N Source

22. Gly-Met transport via proton symport
   H+ [cytoplasm] + Gly-Met [cytoplasm] <-> H+ [vacuole] + Gly-Met [vacuole]
   Note: added after the Biolog update (PR #149); seed:rxn12552;Gly-Met_N Source

23. Gly-Gln transport via proton symport
   H+ [cytoplasm] + Gly-Gln [cytoplasm] <-> H+ [vacuole] + Gly-Gln [vacuole]
   Note: added after the Biolog update (PR #149); seed:rxn12555;Gly-Gln_N Source

24. Ala-Gln transport via proton symport
   H+ [cytoplasm] + Ala-Gln [cytoplasm] <-> H+ [vacuole] + Ala-Gln [vacuole]
   Note: added after the Biolog update (PR #149); seed:rxn12568;Ala-Gln_N Source

25. Ala-His transport via proton symport
   H+ [cytoplasm] + Ala-His [cytoplasm] <-> H+ [vacuole] + Ala-His [vacuole]
   Note: added after the Biolog update (PR #149); seed:rxn12594;Ala-His_N Source

26. ala-L-asp-L transport via proton symport
   H+ [cytoplasm] + Ala-Asp [cytoplasm] <-> H+ [vacuole] + Ala-Asp [vacuole]
   Note: added after the Biolog update (PR #149); seed:rxn12628;Ala-Asp_N Source

27. Gly-Glu transport via proton symport (cytosol to vacuole)
   H+ [cytoplasm] + Gly-Glu [cytoplasm] <-> H+ [vacuole] + Gly-Glu [vacuole]
   Note: added after the Biolog update (PR #149); Gly-Glu_N Source

28. L-methionine transport, vacuoluar
   L-methionine [cytoplasm] <-> L-methionine [vacuole]
   Note: added after the Biolog update (PR #149); L-methionine_N Source

29. L-threonine transport, vacuoluar
   L-threonine [cytoplasm] <-> L-threonine [vacuole]
   Note: added after the Biolog update (PR #149); L-threonine_N Source

30. Met-Ala transport via proton symport (cytosol to vacuole)
   H+ [cytoplasm] + Met-Ala [cytoplasm] <-> H+ [vacuole] + Met-Ala [vacuole]
   Note: added after the Biolog update (PR #149); Met-Ala_N Source

31. Ala-Leu transport via proton symport (cytosol to vacuole)
   H+ [cytoplasm] + Ala-Leu [cytoplasm] <-> H+ [vacuole] + Ala-Leu [vacuole]
   Note: added after the Biolog update (PR #149); Ala-Leu_N Source

32. L-alanylglycine transport via proton antiport
   H+ [cytoplasm] + Ala-Gly [cytoplasm] <-> H+ [vacuole] + Ala-Gly [vacuole]
   Note: added after the Biolog update (PR #149); seed:rxn12625;Ala-Gly_N Source

33. Gly-Asn transport via proton symport
   H+ [cytoplasm] + Gly-Asn [cytoplasm] <-> H+ [vacuole] + Gly-Asn [vacuole]
   Note: added after the Biolog update (PR #149); Gly-Asn_N Source

34. L-alanine transport in via proton symport
   H+ [cytoplasm] + L-alanine [cytoplasm] <-> H+ [vacuole] + L-alanine [vacuole]
   Note: added after the Biolog update (PR #149); rhea:29443;L-alanine_N Source

35. Glycine transport (vacuole)
   H+ [cytoplasm] + L-glycine [cytoplasm] <-> H+ [vacuole] + L-glycine [vacuole]
   Note: added after the Biolog update (PR #149); rhea:28899;L-glycine_N Source

36. ATP transport, EC 2.7.4.6
   ATP [cytoplasm] + ADP [vacuole] <-> ADP [cytoplasm] + ATP [vacuole]
   Note: added after Gapfilling (PR #185); rhea:34999; unknown transporter

37. D-mannose 6-phosphate transport
   D-mannose 6-phosphate [cytoplasm] <-> D-mannose 6-phosphate [vacuole]
   Note: added after Gapfilling (PR #185); seed:rxn08880; unknown transporter

38. polyphosphate transport, v-c
   H+ [vacuole] + polyphosphate [vacuole] <-> H+ [cytoplasm] + polyphosphate [cytoplasm]
   Note: Volatile esters and polyphosphate curation (PR #337)

39. L-arganine transport
   H+ [vacuole] + L-arginine [cytoplasm] -> H+ [cytoplasm] + L-arginine [vacuole]
   Genes: YPQ1 or VBA2

40. Probable vacuolar amino acid transporter YPQ3 (PQ-loop repeat-containing protein 3) (Protein RTC2) (Restriction of telomere capping protein 2)
   L-arginine [vacuole] <-> L-arginine [cytoplasm]
   Genes: RTC2 or YPQ2
   Note: added after new annotation (PR #142)

41. L-asparagine transport
   H+ [vacuole] + L-asparagine [cytoplasm] -> H+ [cytoplasm] + L-asparagine [vacuole]
   Genes: AVT1

42. L-aspartate transport
   H+ [vacuole] + L-asparagine [vacuole] -> H+ [cytoplasm] + L-asparagine [cytoplasm]
   Genes: AVT3 or AVT4

43. L-glutamine transport
   H+ [vacuole] + L-glutamine [cytoplasm] -> H+ [cytoplasm] + L-glutamine [vacuole]
   Genes: AVT1

44. L-glutamine transport
   H+ [vacuole] + L-glutamine [vacuole] -> H+ [cytoplasm] + L-glutamine [cytoplasm]
   Genes: AVT3 or AVT4

45. L-histidine transport, vacuolar
   H+ [vacuole] + L-histidine [cytoplasm] -> H+ [cytoplasm] + L-histidine [vacuole]
   Genes: YPQ1 or VBA2 or VBA3 or VBA1

46. Probable vacuolar amino acid transporter YPQ3 (PQ-loop repeat-containing protein 3) (Protein RTC2) (Restriction of telomere capping protein 2)
   L-histidine [vacuole] <-> L-histidine [cytoplasm]
   Genes: RTC2 or YPQ2
   Note: added after new annotation (PR #142)

47. L-isoleucine transport
   L-isoleucine [vacuole] <-> L-isoleucine [cytoplasm]
   Genes: ATG22

48. L-isoleucine transport
   H+ [vacuole] + L-isoleucine [cytoplasm] -> H+ [cytoplasm] + L-isoleucine [vacuole]
   Genes: AVT1

49. L-isoleucine transport
   H+ [vacuole] + L-isoleucine [vacuole] -> H+ [cytoplasm] + L-isoleucine [cytoplasm]
   Genes: AVT3 or AVT4

50. L-leucine transport, vacuoluar
   L-leucine [vacuole] <-> L-leucine [cytoplasm]
   Genes: ATG22

51. L-leucine transport, vacuoluar
   H+ [vacuole] + L-leucine [cytoplasm] -> H+ [cytoplasm] + L-leucine [vacuole]
   Genes: AVT1

52. L-leucine transport, vacuoluar
   H+ [vacuole] + L-leucine [vacuole] -> H+ [cytoplasm] + L-leucine [cytoplasm]
   Genes: AVT3 or AVT4

53. L-lysine transport
   H+ [vacuole] + L-lysine [cytoplasm] -> H+ [cytoplasm] + L-lysine [vacuole]
   Genes: YPQ1 or VBA2 or VBA3 or VBA1

54. Probable vacuolar amino acid transporter YPQ3 (PQ-loop repeat-containing protein 3) (Protein RTC2) (Restriction of telomere capping protein 2)
   L-lysine [vacuole] <-> L-lysine [cytoplasm]
   Genes: RTC2 or YPQ2
   Note: added after new annotation (PR #142)

55. L-tyrosine transport
   L-tyrosine [vacuole] <-> L-tyrosine [cytoplasm]
   Genes: ATG22

56. L-tyrosine transport
   H+ [vacuole] + L-tyrosine [cytoplasm] -> H+ [cytoplasm] + L-tyrosine [vacuole]
   Genes: VBA2 or AVT1

57. L-tyrosine transport
   H+ [vacuole] + L-tyrosine [vacuole] -> H+ [cytoplasm] + L-tyrosine [cytoplasm]
   Genes: AVT3 or AVT4